One subsystem of 645463.3.PATRIC.KEGGprot.bhi (csbl/cdifficile_diet_interactions), a genome-scale metabolic model of an organism or community that the file does not name: 15 reactions and 14 genes.
The model file names no subsystems; reactions are grouped by the subsystem or pathway that their identifiers have in BiGG, VMH, KEGG or MetaCyc, so a group may be only a fragment of its pathway.
The model names genes by KEGG entries, such as cdc:CD196_1994. These are probably homologs, not this organism's own genes.

- 2-C-methyl-D-erythritol4-phosphate + NADP ⇌ NADPH + H+ + 1-deoxy-D-xylulose5-phosphate in the cytosol. 1-Deoxy-D-xylulose-5-phosphate isomeroreductase (EC 1.1.1.267), encoded by cdc:CD196_1994 or psim:KR76_10670.
- 2-C-methyl-D-erythritol2-4-cyclodiphosphate + 2 H+ + 2 Reducedferredoxin ⇌ H2O + 1-Hydroxy-2-methyl-2-butenyl 4-diphosphate + 2 Oxidizedferredoxin in the cytosol. (E)-4-hydroxy-3-methylbut-2-en-1-yl-diphosphate:oxidized ferredoxin (EC 1.17.7.1), encoded by cdc:CD196_1992.
- 1-Hydroxy-2-methyl-2-butenyl 4-diphosphate + NADH + H+ → H2O + NAD + DMAPP in the cytosol. (E)-4-hydroxy-3-methylbut-2-en-1-yl diphosphate reductase (EC 1.17.1.2), encoded by sth:STH1670 or tfr:BR63_04245 or cdc:CD196_1738.
- DMAPP + Isopentenyldiphosphate → PPi + H+ + Geranyldiphosphate in the cytosol. (2E,6E)-farnesyl diphosphate synthetase (EC 2.5.1.1), encoded by cdf:CD630_12050.
- Geranyldiphosphate + Isopentenyldiphosphate → PPi + H+ + Farnesyldiphosphate in the cytosol. (2E,6E)-farnesyl diphosphate synthase (EC 2.5.1.10), encoded by cdf:CD630_12050.
- 4 Isopentenyldiphosphate + Farnesyldiphosphate → all-trans-Heptaprenyl diphosphate + 4 PPi + 4 H+ in the cytosol. Heppp Synthase (EC 2.5.1.30), encoded by cdf:CD630_32720 or sth:STH903.
- Isopentenyldiphosphate + Farnesyldiphosphate → Geranylgeranyl diphosphate + PPi + H+ in the cytosol. Trans,Trans-Farnesyl-Diphosphate:Isopentenyl-Diphosphate Farnesyltranstransferase (EC 2.5.1.29), encoded by cdf:CD630_12050.
- Isopentenyldiphosphate ⇌ DMAPP in the cytosol. Isopentenylpyrophosphate Isomerase (EC 5.3.3.2), encoded by mcol:MCOLE_v1c04920.
- NADPH + H+ + 1-Hydroxy-2-methyl-2-butenyl 4-diphosphate → H2O + NADP + Isopentenyldiphosphate in the cytosol. (E)-4-hydroxy-3-methylbut-2-en-1-yl diphosphate reductase (EC 1.17.1.2), encoded by sth:STH1670 or tfr:BR63_04245 or cdc:CD196_1738.
- trans,trans,cis-Geranylgeranyl diphosphate + 7 Isopentenyldiphosphate → Bactoprenyl diphosphate + 7 PPi + 7 H+ in the cytosol. Di-Trans,Poly-Cis-Decaprenyl-Diphosphate:Isopentenyl-Diphosphate (EC 2.5.1.31), encoded by cdf:CD630_27620 or cdf:CD630_21360.
- Isopentenyl phosphate + ATP + H+ ⇌ ADP + Isopentenyldiphosphate in the cytosol. Isopentenyl Phosphate Kinase (EC 2.7.4.-, 2.7.4.26), no gene assigned.
- 4--cytidine5-diphospho-2-C-methyl-D-erythritol + ATP ⇌ 2-phospho-4--cytidine5-diphospho-2-C-methyl-D-erythritol + ADP + H+ in the cytosol. Cdp-Me Kinase (EC 2.7.1.148), encoded by cdf:CD630_35660.
- CMP + 2-C-methyl-D-erythritol2-4-cyclodiphosphate → 2-phospho-4--cytidine5-diphospho-2-C-methyl-D-erythritol in the cytosol. 2-C-methyl-D-erythritol 2,4-cyclodiphosphate synthase (EC 4.6.1.12), encoded by cdc:CD196_0049.
- Mevalonic acid + ATP ⇌ 5-phosphomevalonate + ADP + H+ in the cytosol. ATP:(R)-mevalonate 5-phosphotransferase (EC 2.7.1.36), no gene assigned.
- Mevalonic acid + 2 NAD + CoA ⇌ 2 NADH + 2 H+ + HMG-CoA in the cytosol. (R)-Mevalonate:NAD+ oxidoreductase (CoA-acetylating) (EC 1.1.1.88), no gene assigned.

Subsystem: Terpenoid backbone biosynthesis